Propanoate metabolism in Escherichia coli O157:H7 str. Sakai
Subsystem of KBase model GCF_000008865.1, a genome-scale metabolic model of Escherichia coli O157:H7 str. Sakai. It holds 14 reactions and 16 genes.
The model file names no subsystems; reactions are grouped by the subsystem or pathway that their identifiers have in BiGG, VMH, KEGG or MetaCyc, so a group may be only a fragment of its pathway.

- H+ + D-methylmalonyl-CoA → CO2 + Propionyl-CoA in the cytosol. (S)-methylmalonyl-CoA carboxy-lyase (propanoyl-CoA-forming) (EC 4.1.1.41, 4.1.1.94, 7.2.4.3), encoded by scpB.
- H2O + Oxaloacetate + Propionyl-CoA → CoA + H+ + 2-Methylcitrate in the cytosol. propanoyl-CoA:oxaloacetate C-propanoyltransferase (thioester-hydrolysing, 1-carboxyethyl-forming) (EC 2.3.3.5, 4.1.3.31), encoded by prpC.
- 2-Methylcitrate ⇌ H2O + cis-2-Methylaconitate in the cytosol. 2-Hydroxybutane-1,2,3-tricarboxylate hydro-lyase (EC 4.2.1.79), encoded by prpD.
- Methylisocitrate ⇌ H2O + cis-2-Methylaconitate in the cytosol. (2S,3R)-3-Hydroxybutane-1,2,3-tricarboxylate hydro-lyase (EC 4.2.1.99), encoded by acnA.
- CoA + 2-Oxobutyrate ⇌ Formate + Propionyl-CoA in the cytosol. propanoyl-CoA:formate C-propanoyltransferase (EC 2.3.1.-, 2.3.1.54), encoded by (tdcE and tdcE_2 and pflD) or tdcE_2.
- Phosphate + Propionyl-CoA ⇌ CoA + Propionyl phosphate in the cytosol. propanoyl-CoA:phosphate propanoyltransferase (EC 2.3.1.-, 2.3.1.222, 2.3.1.8), encoded by pta.
- ATP + Propionate ⇌ ADP + Propionyl phosphate in the cytosol. ATP:propanoate phosphotransferase (EC 2.7.2.1, 2.7.2.15), encoded by (ackA and tdcD) or tdcD.
- ATP + CoA + Propionate ⇌ ADP + Phosphate + Propionyl-CoA in the cytosol. Propanoate:CoA ligase (ADP-forming) (EC 6.2.1.13), encoded by acs and prpE.
- Methylisocitrate ⇌ Pyruvate + Succinate in the cytosol. (2S,3R)-3-hydroxybutane-1,2,3-tricarboxylate pyruvate-lyase (succinate-forming) (EC 4.1.3.30), encoded by prpB.
- Glycerone-phosphate → Phosphate + 2-Oxopropanal in the cytosol. glycerone-phosphate phosphate-lyase (methylglyoxal-forming) (EC 4.2.3.3), encoded by mgsA.
- PPi + Propionyladenylate → ATP + Propionate in the cytosol. ATP:propanoate adenylyltransferase (EC 6.2.1.1, 6.2.1.17), encoded by acs.
- CoA + Propionyladenylate → AMP + H+ + Propionyl-CoA in the cytosol. Propionyladenylate:CoA propionyltransferase (EC 6.2.1.1, 6.2.1.17), encoded by acs.
- NAD + 1,2-Propanediol ⇌ NADH + H+ + L-Lactaldehyde in the cytosol. Propane-1,2-diol:NAD+ oxidoreductase (EC 1.1.1.77), encoded by fucO.
- Acetate + Acetoacetyl-CoA ⇌ Acetyl-CoA + Acetoacetate in the cytosol. Acetoacetyl-CoA:acetate CoA-transferase (EC 2.8.3.-, 2.8.3.8), encoded by ydiF.